One subsystem of Path2Models BMID000000141962, a genome-scale metabolic model of Rothia mucilaginosa (strain DY-18): 12 reactions and 13 genes.
The model assigns no subsystems; reactions are grouped by the KEGG pathway of their KEGG reaction, so a group may be only a fragment of its pathway. Arrows are two-way because the pipeline did not curate directions.

- 3-(imidazol-4-yl)-2-oxopropyl phosphate(2-) + L-glutamate ⇌ L-histidinol phosphate(1-) + 2-oxoglutarate in the intracellular. 5-Amino-2-oxopentanoate:2-oxoglutarate aminotransferase (EC 2.6.1.9), encoded by RMDY18_02150 or MetaCyc_GH63_215_MONOMER.
- L-histidinol(1+) + phosphate ⇌ L-histidinol phosphate(1-) + H2O in the intracellular. L-Histidinol-phosphate phosphohydrolase (EC 3.1.3.15), encoded by RMDY18_07040 or MetaCyc_GH63_661_MONOMER.
- 1-(5-phospho-D-ribosyl)-5-[(5-phospho-D-ribosylamino)methylideneamino]imidazole-4-carboxamide(4-) ⇌ 5-[(5-phospho-1-deoxy-D-ribulos-1-ylimino)methylamino]-1-(5-phospho-D-ribosyl)imidazole-4-carboxamide in the intracellular. N-(5'-Phospho-D-ribosylformimino)-5-amino-1- (5''-phospho-D-ribosyl)-4-imidazolecarboxamide ketol-isomerase (EC 5.3.1.16), encoded by RMDY18_14380 or MetaCyc_GH63_1416_MONOMER.
- H(+) + D-erythro-1-(imidazol-4-yl)glycerol 3-phosphate(2-) + 5-amino-1-(5-phospho-D-ribosyl)imidazole-4-carboxamide(2-) + L-glutamate ⇌ 5-[(5-phospho-1-deoxy-D-ribulos-1-ylimino)methylamino]-1-(5-phospho-D-ribosyl)imidazole-4-carboxamide + L-glutamine zwitterion in the intracellular. R04558 (EC 2.4.2.-, 4.1.3.-), encoded by RMDY18_14390 or MetaCyc_GH63_1188_MONOMER.
- H(+) + S-adenosyl-L-homocysteine + N(pros)-methyl-L-histidine ⇌ L-histidine zwitterion + S-adenosyl-L-methionine in the intracellular. S-adenosyl-L-methionine:L-histidine N-methyltransferase (EC 2.1.1.-), encoded by RMDY18_10720 or RMDY18_12360.
- H2O + L-histidinal + NAD(+) ⇌ 2 H(+) + NADH(2-) + L-histidine zwitterion in the intracellular. L-histidinal:NAD+ oxidoreductase (EC 1.1.1.23), no gene assigned.
- 2 H(+) + NADH(2-) + imidazole-4-acetate ⇌ imidazole-4-acetaldehyde + H2O + NAD(+) in the intracellular. Imidazole acetaldehyde:NAD+ oxidoreductase (EC 1.2.1.3), encoded by MetaCyc_GH63_86_MONOMER or MetaCyc_GH63_1196_MONOMER or MetaCyc_GH63_1354_MONOMER.
- H(+) + NADH(2-) + L-histidinal ⇌ L-histidinol(1+) + NAD(+) in the intracellular. L-Histidinol:NAD+ oxidoreductase (EC 1.1.1.23), no gene assigned.
- ATP + 5-phosphoribosyl diphosphate ⇌ diphosphate(3-) + 1-(5-phospho-D-ribosyl)-ATP in the intracellular. 1-(5-phospho-D-ribosyl)-ATP:diphosphate phospho-alpha-D-ribosyl-transferase (EC 2.4.2.17), no gene assigned.
- H(+) + diphosphate(3-) + 1-(5-phosphoribosyl)-5'-AMP ⇌ 1-(5-phospho-D-ribosyl)-ATP + H2O in the intracellular. Phosphoribosyl-ATP pyrophosphohydrolase (EC 3.6.1.31), no gene assigned.
- 1-(5-phospho-D-ribosyl)-5-[(5-phospho-D-ribosylamino)methylideneamino]imidazole-4-carboxamide(4-) ⇌ 1-(5-phosphoribosyl)-5'-AMP + H2O in the intracellular. 1-(5-phospho-D-ribosyl)-AMP 1,6-hydrolase (EC 3.5.4.19), no gene assigned.
- 3-(imidazol-4-yl)-2-oxopropyl phosphate(2-) + H2O ⇌ D-erythro-1-(imidazol-4-yl)glycerol 3-phosphate(2-) in the intracellular. D-erythro-1-(Imidazol-4-yl)glycerol 3-phosphate hydro-lyase (EC 4.2.1.19), no gene assigned.

Subsystem: Histidine metabolism